Pathway: Fatty acid biosynthesis - Chryseobacterium sp. C-71
KEGG pathway ctur00061
Organism: Chryseobacterium sp. C-71 (Prokaryotes > Bacteria > Bacteroidota > Chryseobacterium)
The steps and any description are KEGG's general ones. This genome's genes are matched to them by orthology.
Class: Metabolism > Lipid metabolism

## Fatty acid biosynthesis, elongation (module M00083, complete in this genome)
1) Acetyl-[acyl-carrier protein] + Malonyl-[acyl-carrier protein] => Acetoacetyl-[acp]. Acetyl-[acyl-carrier protein] + Malonyl-[acyl-carrier protein] <=> Acetoacetyl-[acp] + CO2 + Acyl-carrier protein (R04355, EC 2.3.1.179, 2.3.1.41). Catalysed by 3-oxoacyl-[acyl-carrier-protein] synthase I: LNP04_09660; 3-oxoacyl-[acyl-carrier-protein] synthase II: fabF (LNP04_08510), fabF (LNP04_12405), LNP04_09600.
2) Acetoacetyl-[acp] <=> (3R)-3-Hydroxybutanoyl-[acyl-carrier protein]. (3R)-3-Hydroxybutanoyl-[acyl-carrier protein] + NADP+ <=> Acetoacetyl-[acp] + NADPH + H+ (R04533, EC 1.1.1.100). Catalysed by 3-oxoacyl-[acyl-carrier protein] reductase: fabG (LNP04_09665), fabG (LNP04_11320), LNP04_11435.
3) (3R)-3-Hydroxybutanoyl-[acyl-carrier protein] <=> But-2-enoyl-[acyl-carrier protein]. (3R)-3-Hydroxybutanoyl-[acyl-carrier protein] <=> But-2-enoyl-[acyl-carrier protein] + H2O (R04428, EC 4.2.1.59). Catalysed by 3-hydroxyacyl-[acyl-carrier-protein] dehydratase: LNP04_09625; UDP-3-O-[3-hydroxymyristoyl] N-acetylglucosamine deacetylase / 3-hydroxyacyl-[acyl-carrier-protein] dehydratase: LNP04_06255.
4) But-2-enoyl-[acyl-carrier protein] <=> Butyryl-[acp]. Butyryl-[acp] + NAD+ <=> But-2-enoyl-[acyl-carrier protein] + NADH + H+ (R04429, EC 1.3.1.9). Catalysed by enoyl-[acyl-carrier protein] reductase I: LNP04_01570; enoyl-[acyl-carrier protein] reductase II: LNP04_05185. Alternatively: Butyryl-[acp] + NADP+ <=> But-2-enoyl-[acyl-carrier protein] + NADPH + H+ (R04430, EC 1.3.1.10). Catalysed by enoyl-[acyl-carrier protein] reductase I: LNP04_01570.
5) Butyryl-[acp] + Malonyl-[acyl-carrier protein] => 3-Oxohexanoyl-[acp]. Butyryl-[acp] + Malonyl-[acyl-carrier protein] <=> 3-Oxohexanoyl-[acp] + CO2 + Acyl-carrier protein (R04952, EC 2.3.1.179, 2.3.1.41). Catalysed by 3-oxoacyl-[acyl-carrier-protein] synthase I: LNP04_09660; 3-oxoacyl-[acyl-carrier-protein] synthase II: fabF, LNP04_09600.
6) 3-Oxohexanoyl-[acp] <=> (3R)-3-Hydroxyhexanoyl-[acyl-carrier protein]. (3R)-3-Hydroxyhexanoyl-[acyl-carrier protein] + NADP+ <=> 3-Oxohexanoyl-[acp] + NADPH + H+ (R04953, EC 1.1.1.100). Catalysed by 3-oxoacyl-[acyl-carrier protein] reductase: fabG, LNP04_11435.
7) (3R)-3-Hydroxyhexanoyl-[acyl-carrier protein] <=> trans-Hex-2-enoyl-[acp]. (3R)-3-Hydroxyhexanoyl-[acyl-carrier protein] <=> trans-Hex-2-enoyl-[acp] + H2O (R04954, EC 4.2.1.59). Catalysed by 3-hydroxyacyl-[acyl-carrier-protein] dehydratase: LNP04_09625; UDP-3-O-[3-hydroxymyristoyl] N-acetylglucosamine deacetylase / 3-hydroxyacyl-[acyl-carrier-protein] dehydratase: LNP04_06255.
8) trans-Hex-2-enoyl-[acp] <=> Hexanoyl-[acp]. Hexanoyl-[acp] + NAD+ <=> trans-Hex-2-enoyl-[acp] + NADH + H+ (R04955, EC 1.3.1.9). Catalysed by enoyl-[acyl-carrier protein] reductase I: LNP04_01570; enoyl-[acyl-carrier protein] reductase II: LNP04_05185. Alternatively: Hexanoyl-[acp] + NADP+ <=> trans-Hex-2-enoyl-[acp] + NADPH + H+ (R04956, EC 1.3.1.10). Catalysed by enoyl-[acyl-carrier protein] reductase I: LNP04_01570.
9) Hexanoyl-[acp] + Malonyl-[acyl-carrier protein] => 3-Oxooctanoyl-[acp]. Hexanoyl-[acp] + Malonyl-[acyl-carrier protein] <=> 3-Oxooctanoyl-[acp] + CO2 + Acyl-carrier protein (R04957, EC 2.3.1.179, 2.3.1.41). Catalysed by 3-oxoacyl-[acyl-carrier-protein] synthase I: LNP04_09660; 3-oxoacyl-[acyl-carrier-protein] synthase II: fabF, LNP04_09600.
10) 3-Oxooctanoyl-[acp] <=> (3R)-3-Hydroxyoctanoyl-[acyl-carrier protein]. (3R)-3-Hydroxyoctanoyl-[acyl-carrier protein] + NADP+ <=> 3-Oxooctanoyl-[acp] + NADPH + H+ (R04536, EC 1.1.1.100). Catalysed by 3-oxoacyl-[acyl-carrier protein] reductase: fabG, LNP04_11435.
11) (3R)-3-Hydroxyoctanoyl-[acyl-carrier protein] <=> trans-Oct-2-enoyl-[acp]. (3R)-3-Hydroxyoctanoyl-[acyl-carrier protein] <=> trans-Oct-2-enoyl-[acp] + H2O (R04537, EC 4.2.1.59). Catalysed by 3-hydroxyacyl-[acyl-carrier-protein] dehydratase: LNP04_09625; UDP-3-O-[3-hydroxymyristoyl] N-acetylglucosamine deacetylase / 3-hydroxyacyl-[acyl-carrier-protein] dehydratase: LNP04_06255.
12) trans-Oct-2-enoyl-[acp] <=> Octanoyl-[acp]. Octanoyl-[acp] + NAD+ <=> trans-Oct-2-enoyl-[acp] + NADH + H+ (R04958, EC 1.3.1.9). Catalysed by enoyl-[acyl-carrier protein] reductase I: LNP04_01570; enoyl-[acyl-carrier protein] reductase II: LNP04_05185. Alternatively: Octanoyl-[acp] + NADP+ <=> trans-Oct-2-enoyl-[acp] + NADPH + H+ (R04959, EC 1.3.1.10). Catalysed by enoyl-[acyl-carrier protein] reductase I: LNP04_01570.
13) Octanoyl-[acp] + Malonyl-[acyl-carrier protein] => 3-Oxodecanoyl-[acp]. Octanoyl-[acp] + Malonyl-[acyl-carrier protein] <=> 3-Oxodecanoyl-[acp] + CO2 + Acyl-carrier protein (R04960, EC 2.3.1.179, 2.3.1.41). Catalysed by 3-oxoacyl-[acyl-carrier-protein] synthase I: LNP04_09660; 3-oxoacyl-[acyl-carrier-protein] synthase II: fabF, LNP04_09600.
14) 3-Oxodecanoyl-[acp] <=> (3R)-3-Hydroxydecanoyl-[acyl-carrier protein]. (3R)-3-Hydroxydecanoyl-[acyl-carrier protein] + NADP+ <=> 3-Oxodecanoyl-[acp] + NADPH (R04534, EC 1.1.1.100). Catalysed by 3-oxoacyl-[acyl-carrier protein] reductase: fabG, LNP04_11435.
15) (3R)-3-Hydroxydecanoyl-[acyl-carrier protein] <=> trans-Dec-2-enoyl-[acp]. (3R)-3-Hydroxydecanoyl-[acyl-carrier protein] <=> trans-Dec-2-enoyl-[acp] + H2O (R04535, EC 4.2.1.59). Catalysed by 3-hydroxyacyl-[acyl-carrier-protein] dehydratase: LNP04_09625; UDP-3-O-[3-hydroxymyristoyl] N-acetylglucosamine deacetylase / 3-hydroxyacyl-[acyl-carrier-protein] dehydratase: LNP04_06255.
16) trans-Dec-2-enoyl-[acp] <=> Decanoyl-[acp]. Decanoyl-[acp] + NAD+ <=> trans-Dec-2-enoyl-[acp] + NADH + H+ (R04961, EC 1.3.1.9). Catalysed by enoyl-[acyl-carrier protein] reductase I: LNP04_01570; enoyl-[acyl-carrier protein] reductase II: LNP04_05185. Alternatively: Decanoyl-[acp] + NADP+ <=> trans-Dec-2-enoyl-[acp] + NADPH + H+ (R04962, EC 1.3.1.10). Catalysed by enoyl-[acyl-carrier protein] reductase I: LNP04_01570.
17) Decanoyl-[acp] + Malonyl-[acyl-carrier protein] => 3-Oxododecanoyl-[acp]. Decanoyl-[acp] + Malonyl-[acyl-carrier protein] <=> 3-Oxododecanoyl-[acp] + CO2 + Acyl-carrier protein (R04963, EC 2.3.1.179, 2.3.1.41). Catalysed by 3-oxoacyl-[acyl-carrier-protein] synthase I: LNP04_09660; 3-oxoacyl-[acyl-carrier-protein] synthase II: fabF, LNP04_09600.
18) 3-Oxododecanoyl-[acp] <=> (3R)-3-Hydroxydodecanoyl-[acyl-carrier protein]. (3R)-3-Hydroxydodecanoyl-[acyl-carrier protein] + NADP+ <=> 3-Oxododecanoyl-[acp] + NADPH + H+ (R04964, EC 1.1.1.100). Catalysed by 3-oxoacyl-[acyl-carrier protein] reductase: fabG, LNP04_11435.
19) (3R)-3-Hydroxydodecanoyl-[acyl-carrier protein] <=> trans-Dodec-2-enoyl-[acp]. (3R)-3-Hydroxydodecanoyl-[acyl-carrier protein] <=> trans-Dodec-2-enoyl-[acp] + H2O (R04965, EC 4.2.1.59). Catalysed by 3-hydroxyacyl-[acyl-carrier-protein] dehydratase: LNP04_09625; UDP-3-O-[3-hydroxymyristoyl] N-acetylglucosamine deacetylase / 3-hydroxyacyl-[acyl-carrier-protein] dehydratase: LNP04_06255.
20) trans-Dodec-2-enoyl-[acp] <=> Dodecanoyl-[acyl-carrier protein]. Dodecanoyl-[acyl-carrier protein] + NAD+ <=> trans-Dodec-2-enoyl-[acp] + NADH + H+ (R04724, EC 1.3.1.9). Catalysed by enoyl-[acyl-carrier protein] reductase I: LNP04_01570; enoyl-[acyl-carrier protein] reductase II: LNP04_05185. Alternatively: Dodecanoyl-[acyl-carrier protein] + NADP+ <=> trans-Dodec-2-enoyl-[acp] + NADPH + H+ (R04725, EC 1.3.1.10). Catalysed by enoyl-[acyl-carrier protein] reductase I: LNP04_01570.
21) Dodecanoyl-[acyl-carrier protein] + Malonyl-[acyl-carrier protein] => 3-Oxotetradecanoyl-[acp]. Dodecanoyl-[acyl-carrier protein] + Malonyl-[acyl-carrier protein] <=> 3-Oxotetradecanoyl-[acp] + CO2 + Acyl-carrier protein (R04726, EC 2.3.1.179, 2.3.1.41). Catalysed by 3-oxoacyl-[acyl-carrier-protein] synthase I: LNP04_09660; 3-oxoacyl-[acyl-carrier-protein] synthase II: fabF, LNP04_09600.
22) 3-Oxotetradecanoyl-[acp] <=> (3R)-3-Hydroxytetradecanoyl-[acyl-carrier protein]. (3R)-3-Hydroxytetradecanoyl-[acyl-carrier protein] + NADP+ <=> 3-Oxotetradecanoyl-[acp] + NADPH + H+ (R04566, EC 1.1.1.100). Catalysed by 3-oxoacyl-[acyl-carrier protein] reductase: fabG, LNP04_11435.
23) (3R)-3-Hydroxytetradecanoyl-[acyl-carrier protein] <=> trans-Tetradec-2-enoyl-[acp]. (3R)-3-Hydroxytetradecanoyl-[acyl-carrier protein] <=> trans-Tetradec-2-enoyl-[acp] + H2O (R04568, EC 4.2.1.59). Catalysed by 3-hydroxyacyl-[acyl-carrier-protein] dehydratase: LNP04_09625; UDP-3-O-[3-hydroxymyristoyl] N-acetylglucosamine deacetylase / 3-hydroxyacyl-[acyl-carrier-protein] dehydratase: LNP04_06255.
24) trans-Tetradec-2-enoyl-[acp] <=> Tetradecanoyl-[acp]. Tetradecanoyl-[acp] + NAD+ <=> trans-Tetradec-2-enoyl-[acp] + NADH + H+ (R04966, EC 1.3.1.9). Catalysed by enoyl-[acyl-carrier protein] reductase I: LNP04_01570; enoyl-[acyl-carrier protein] reductase II: LNP04_05185. Alternatively: Tetradecanoyl-[acp] + NADP+ <=> trans-Tetradec-2-enoyl-[acp] + NADPH + H+ (R04967, EC 1.3.1.10). Catalysed by enoyl-[acyl-carrier protein] reductase I: LNP04_01570.
25) Tetradecanoyl-[acp] + Malonyl-[acyl-carrier protein] => 3-Oxohexadecanoyl-[acp]. Tetradecanoyl-[acp] + Malonyl-[acyl-carrier protein] <=> 3-Oxohexadecanoyl-[acp] + CO2 + Acyl-carrier protein (R04968, EC 2.3.1.179, 2.3.1.41). Catalysed by 3-oxoacyl-[acyl-carrier-protein] synthase I: LNP04_09660; 3-oxoacyl-[acyl-carrier-protein] synthase II: fabF, LNP04_09600.
26) 3-Oxohexadecanoyl-[acp] <=> (3R)-3-Hydroxypalmitoyl-[acyl-carrier protein]. (3R)-3-Hydroxypalmitoyl-[acyl-carrier protein] + NADP+ <=> 3-Oxohexadecanoyl-[acp] + NADPH + H+ (R04543, EC 1.1.1.100). Catalysed by 3-oxoacyl-[acyl-carrier protein] reductase: fabG, LNP04_11435.
27) (3R)-3-Hydroxypalmitoyl-[acyl-carrier protein] <=> trans-Hexadec-2-enoyl-[acp]. (3R)-3-Hydroxypalmitoyl-[acyl-carrier protein] <=> trans-Hexadec-2-enoyl-[acp] + H2O (R04544, EC 4.2.1.59). Catalysed by 3-hydroxyacyl-[acyl-carrier-protein] dehydratase: LNP04_09625; UDP-3-O-[3-hydroxymyristoyl] N-acetylglucosamine deacetylase / 3-hydroxyacyl-[acyl-carrier-protein] dehydratase: LNP04_06255.
28) trans-Hexadec-2-enoyl-[acp] <=> Hexadecanoyl-[acp]. Hexadecanoyl-[acp] + NAD+ <=> trans-Hexadec-2-enoyl-[acp] + NADH + H+ (R04969, EC 1.3.1.9). Catalysed by enoyl-[acyl-carrier protein] reductase I: LNP04_01570; enoyl-[acyl-carrier protein] reductase II: LNP04_05185. Alternatively: Hexadecanoyl-[acp] + NADP+ <=> trans-Hexadec-2-enoyl-[acp] + NADPH + H+ (R04970, EC 1.3.1.10). Catalysed by enoyl-[acyl-carrier protein] reductase I: LNP04_01570.

## Fatty acid biosynthesis, initiation (module M00082, complete in this genome)
1) Acetyl-CoA <=> Malonyl-CoA. ATP + Acetyl-CoA + HCO3- <=> ADP + Orthophosphate + Malonyl-CoA (R00742, EC 6.4.1.2). Catalysed by acetyl-CoA carboxylase, biotin carboxylase subunit: accC (LNP04_08955); acetyl-CoA carboxylase carboxyl transferase subunit alpha: LNP04_09020; acetyl-CoA carboxylase carboxyl transferase subunit beta: accD (LNP04_11610); acetyl-CoA carboxylase biotin carboxyl carrier protein: accB (LNP04_08950).
2) Malonyl-CoA => Malonyl-[acyl-carrier protein]. Malonyl-CoA + Acyl-carrier protein <=> CoA + Malonyl-[acyl-carrier protein] (R01626, EC 2.3.1.39). Catalysed by [acyl-carrier-protein] S-malonyltransferase: fabD (LNP04_13065).
3) From the substrate of step 1: Acetyl-CoA => Acetyl-[acyl-carrier protein]. Reaction R01624. No gene is listed for this step.
4) Acetyl-[acyl-carrier protein] + Malonyl-[acyl-carrier protein] => Acetoacetyl-[acp]. Reaction R04355 (LNP04_09660, fabF, LNP04_09600), as in step 1 of module M00083.
  Alternative to steps 3-4: Acetyl-CoA + Malonyl-[acyl-carrier protein] => Acetoacetyl-[acp]. Acetyl-CoA + Malonyl-[acyl-carrier protein] <=> Acetoacetyl-[acp] + CoA + CO2 (R10707, EC 2.3.1.180). Catalysed by 3-oxoacyl-[acyl-carrier-protein] synthase III: LNP04_09485, LNP04_17080, LNP04_17440, LNP04_19335.

## Further reactions
  Hexadecanoic acid => Palmitoyl-CoA. ATP + Hexadecanoic acid + CoA <=> AMP + Palmitoyl-CoA + Diphosphate (R01280, EC 6.2.1.3). Catalysed by long-chain-fatty-acid---CoA ligase: LNP04_16290, LNP04_18795.
  Acyl-[acyl-carrier protein] + Malonyl-[acyl-carrier protein] => 3-Oxoacyl-[acyl-carrier protein]. Acyl-[acyl-carrier protein] + Malonyl-[acyl-carrier protein] <=> 3-Oxoacyl-[acyl-carrier protein] + CO2 + Acyl-carrier protein (R02768, EC 2.3.1.179, 2.3.1.41). Catalysed by 3-oxoacyl-[acyl-carrier-protein] synthase I: LNP04_09660; 3-oxoacyl-[acyl-carrier-protein] synthase II: fabF, LNP04_09600.
  3-Oxoacyl-[acyl-carrier protein] <=> (3R)-3-Hydroxyacyl-[acyl-carrier protein]. (3R)-3-Hydroxyacyl-[acyl-carrier protein] + NADP+ <=> 3-Oxoacyl-[acyl-carrier protein] + NADPH + H+ (R02767, EC 1.1.1.100). Catalysed by 3-oxoacyl-[acyl-carrier protein] reductase: fabG, LNP04_11435.
  (3R)-3-Hydroxyacyl-[acyl-carrier protein] <=> trans-2,3-Dehydroacyl-[acyl-carrier protein]. (3R)-3-Hydroxyacyl-[acyl-carrier protein] <=> trans-2,3-Dehydroacyl-[acyl-carrier protein] + H2O (R10208, EC 4.2.1.59). Catalysed by 3-hydroxyacyl-[acyl-carrier-protein] dehydratase: LNP04_09625; UDP-3-O-[3-hydroxymyristoyl] N-acetylglucosamine deacetylase / 3-hydroxyacyl-[acyl-carrier-protein] dehydratase: LNP04_06255.
  trans-2,3-Dehydroacyl-[acyl-carrier protein] <=> Acyl-[acyl-carrier protein]. Acyl-[acyl-carrier protein] + NAD+ <=> trans-2,3-Dehydroacyl-[acyl-carrier protein] + NADH + H+ (R01403, EC 1.3.1.9). Catalysed by enoyl-[acyl-carrier protein] reductase I: LNP04_01570; enoyl-[acyl-carrier protein] reductase II: LNP04_05185.
  trans-2,3-Dehydroacyl-[acyl-carrier protein] <=> Acyl-[acyl-carrier protein]. Acyl-[acyl-carrier protein] + NADP+ <=> trans-2,3-Dehydroacyl-[acyl-carrier protein] + NADPH + H+ (R01404, EC 1.3.1.10). Catalysed by enoyl-[acyl-carrier protein] reductase I: LNP04_01570.
  Hexadecanoyl-[acp] + Malonyl-[acyl-carrier protein] => 3-Oxostearoyl-[acp]. Hexadecanoyl-[acp] + Malonyl-[acyl-carrier protein] <=> 3-Oxostearoyl-[acp] + Acyl-carrier protein + CO2 (R07762, EC 2.3.1.179, 2.3.1.41). Catalysed by 3-oxoacyl-[acyl-carrier-protein] synthase I: LNP04_09660; 3-oxoacyl-[acyl-carrier-protein] synthase II: fabF, LNP04_09600.
  3-Oxostearoyl-[acp] <=> (3R)-3-Hydroxyoctadecanoyl-[acyl-carrier protein]. 3-Oxostearoyl-[acp] + NADPH + H+ <=> (3R)-3-Hydroxyoctadecanoyl-[acyl-carrier protein] + NADP+ (R07763, EC 1.1.1.100). Catalysed by 3-oxoacyl-[acyl-carrier protein] reductase: fabG, LNP04_11435.
  (3R)-3-Hydroxyoctadecanoyl-[acyl-carrier protein] <=> (2E)-Octadecenoyl-[acp]. (3R)-3-Hydroxyoctadecanoyl-[acyl-carrier protein] <=> (2E)-Octadecenoyl-[acp] + H2O (R07764, EC 2.3.1.-, 4.2.1.-). Catalysed by 3-hydroxyacyl-[acyl-carrier-protein] dehydratase: LNP04_09625.
  (2E)-Octadecenoyl-[acp] <=> Octadecanoyl-[acyl-carrier protein]. (2E)-Octadecenoyl-[acp] + NADH + H+ <=> Octadecanoyl-[acyl-carrier protein] + NAD+ (R07765, EC 1.3.1.9). Catalysed by enoyl-[acyl-carrier protein] reductase I: LNP04_01570; enoyl-[acyl-carrier protein] reductase II: LNP04_05185.
  Octadecanoyl-[acyl-carrier protein] => Oleoyl-[acyl-carrier protein]. Octadecanoyl-[acyl-carrier protein] + 2 Reduced ferredoxin + Oxygen + 2 H+ <=> Oleoyl-[acyl-carrier protein] + 2 Oxidized ferredoxin + 2 H2O (R03370, EC 1.14.19.2). Catalysed by acyl-[acyl-carrier protein] desaturase: LNP04_01830.
  Hexadecanoyl-[acp] => Hexadecenoyl-[acyl-carrier protein]. Hexadecanoyl-[acp] + 2 Reduced ferredoxin + Oxygen + 2 H+ <=> Hexadecenoyl-[acyl-carrier protein] + 2 Oxidized ferredoxin + 2 H2O (R08161, EC 1.14.19.2). Catalysed by acyl-[acyl-carrier protein] desaturase: LNP04_01830.
  Long-chain fatty acid => Long-chain acyl-CoA. ATP + Long-chain fatty acid + CoA <=> AMP + Diphosphate + Long-chain acyl-CoA (R00390, EC 6.2.1.3). Catalysed by long-chain-fatty-acid---CoA ligase: LNP04_16290, LNP04_18795.

## Other genes on the map
  LNP04_08505: acyl carrier protein [K02078]
  LNP04_09595: phosphopantetheine-binding protein [K02078]
  LNP04_09655: phosphopantetheine-binding protein [K02078]

## Modules complete in this genome
  beta-Oxidation, acyl-CoA synthesis (M00086)
  Fatty acid biosynthesis, initiation (M00082)
  Fatty acid biosynthesis, elongation (M00083)
